One subsystem of 2_Group2_ENRICHMENT (AuReMe/MeneVal), a genome-scale metabolic model of an organism or community that the file does not name: 14 reactions and 16 genes.
The model file names no subsystems; reactions are grouped by the subsystem or pathway that their identifiers have in BiGG, VMH, KEGG or MetaCyc, so a group may be only a fragment of its pathway.

1. D-Arabinose-5-phosphate ketol-isomerase
   aldehydo-D-arabinose 5-phosphate <=> D-ribulose 5-phosphate  (cytosol)
   Genes: (c3957) or (c3262)

2. palmitoleoyl ACP-dependent acyltransferase
   a palmitoleoyl-[acp] + α-Kdo-(2->4)-α-Kdo-(2->6)-lipid IVA (E. coli) => a soluble [acyl-carrier protein] + Kdo2-(palmitoleoyl)-lipid IVA  (cytosol)
   Genes: c2915

3. Lipid A biosynthesis (KDO)2-(lauroyl)-lipid IVA acyltransferase
   Kdo2-(palmitoleoyl)-lipid IVA + a myristoyl-[acp] => a soluble [acyl-carrier protein] + (Kdo)2-lipid A, cold adapted  (cytosol)
   Genes: c2269

4. RXN-16804
   aldehydo-D-arabinose 5-phosphate <=> D-arabinofuranose 5-phosphate  (cytosol)

5. 2-dehydro-3-deoxyphosphooctonate aldolase
   phosphoenolpyruvate + D-arabinofuranose 5-phosphate + H2O => 3-deoxy-D-manno-octulosonate 8-phosphate + phosphate  (cytosol)
   Genes: (c2263) or (c1674)

6. 3-Deoxy-D-manno-octulosonate-8-phosphate 8-phosphohydrolase
   3-deoxy-D-manno-octulosonate 8-phosphate + H2O => phosphate + 3-deoxy-α-D-manno-2-octulosonate  (cytosol)
   Genes: c3958

7. 3-deoxy-manno-octulosonate cytidylyltransferase
   CTP + 3-deoxy-α-D-manno-2-octulosonate => diphosphate + CMP-3-deoxy-β-D-manno-octulosonate  (cytosol)
   Genes: (c3689) or (c1059)

8. 3-deoxy-D-manno-octulosonic-acid transferase
   lipid IVA (E. coli) + CMP-3-deoxy-β-D-manno-octulosonate => CMP + α-Kdo-(2→6)-lipid IVA (E. coli) + H+  (cytosol)
   Genes: c4457

9. Acyl-[acyl-carrier-protein]--UDP-N- acetylglucosamine O-acyltransferase
   a (3R)-3-hydroxytetradecanoyl-[acp] + UDP-N-acetyl-α-D-glucosamine => a soluble [acyl-carrier protein] + UDP-3-O-[(3R)-3-hydroxymyristoyl]-N-acetyl-α-D-glucosamine  (cytosol)
   Genes: (c0218) or (c0216)

10. UDP-3-O-[3-hydroxymyristoyl] N-acetylglucosamine deacetylase
   H2O + UDP-3-O-[(3R)-3-hydroxymyristoyl]-N-acetyl-α-D-glucosamine => acetate + UDP-3-O-(3-hydroxymyristoyl)-α-D-glucosamine  (cytosol)
   Genes: c0114

11. UDP-3-O-[3-hydroxymyristoyl] glucosamine N-acyltransferase
   UDP-3-O-(3-hydroxymyristoyl)-α-D-glucosamine + a (3R)-3-hydroxytetradecanoyl-[acp] => UDP-2-N,3-O-bis[(3R)-3-hydroxytetradecanoyl]-α-D-glucosamine + a soluble [acyl-carrier protein] + H+  (cytosol)
   Genes: c0216

12. Lipid-A-disaccharide synthase
   lipid X (E. coli) + UDP-2-N,3-O-bis[(3R)-3-hydroxytetradecanoyl]-α-D-glucosamine => lipid A disaccharide (E. coli) + H+ + UDP  (cytosol)
   Genes: c0219

13. ATP:2,3,2',3'-tetrakis(3-hydroxytetradecanoyl)-D-glucosaminyl-beta-
   ATP + lipid A disaccharide (E. coli) => lipid IVA (E. coli) + H+ + ADP  (cytosol)
   Genes: predicted_EcHS_A1022_vs_AE014075.1;predicted_LF82_1229_vs_AE014075.1;predicted_ECIAI1_0956_vs_AE014075.1;predicted_UTI89_C0986_vs_AE014075.1;predicted_EC042_1005_vs_AE014075.1

14. UDP-2,3-diacylglucosamine hydrolase
   UDP-2-N,3-O-bis[(3R)-3-hydroxytetradecanoyl]-α-D-glucosamine + H2O => lipid X (E. coli) + UMP + 2 H+  (cytosol)
   Genes: c0639

Subsystem: superpathway of (Kdo)2-lipid A biosynthesis